AGORA2 Escherichia coli EC1850: Arginine and proline metabolism
Organism: Escherichia coli EC1850
45 reactions and 73 genes.

- 1-Pyrroline-4-hydroxy-2-carboxylate + H2O + H+ ⇌ 2,5-Dioxopentanoate + Ammonium in the cytosol. 1-Pyrroline-4-hydroxy-2-carboxylate aminohydrolase (decyclizing) (EC 3.5.4.22), encoded by BB97_RS22565. MetaNetX MNXR93752.
- 5-Deoxyadenosine + H2O → 5-deoxyribose + Adenine in the cytosol. 5-deoxyadenosine nuclosidase, no gene assigned.
- trans-Aconitate + S-Adenosyl-L-methionine → E-3-carboxy-2-pentenedioate 6-methyl ester + S-Adenosyl-L-homocysteine in the cytosol. Trans-aconitate methyltransferase (EC 2.1.1.144), encoded by WP_001286577.1 or BB97_RS15420. MetaNetX MNXR441.
- S-Adenosyl-L-methionine + [Myeline basic protein] L-arginine ⇌ S-Adenosyl-L-homocysteine + H+ + [Myeline basic protein] N(omega)-methyl-L-arginine in the cytosol. S-Adenosyl-L-methionine:[myelin-basic-protein]-arginine N-omega methyltransferase, encoded by WP_000096047.1.
- N(2)-acetyl-L-ornithine + 2-Oxoglutarate ⇌ 2-acetamido-5-oxopentanoate + L-glutamate in the cytosol. acetylornithine transaminase (EC 2.6.1.11), encoded by 1005545.3.5005_7.peg. MetaNetX MNXR30610.
- ATP + L-glutamate → ADP + L-Glutamate 5-phosphate in the cytosol. glutamate 5-kinase (EC 2.7.2.11), encoded by 1005545.3.421.peg. MetaNetX MNXR32778.
- L-Glutamate 5-phosphate + H+ + NADPH ⇌ L-Glutamate 5-semialdehyde + NADP+ + phosphate in the cytosol. Glutamate-5-semialdehyde dehydrogenase, reversible (EC 1.2.1.41), encoded by BB97_RS23410. MetaNetX MNXR2454.
- N(2)-acetyl-L-ornithine + L-glutamate ⇌ N-acetyl-L-glutamate(2-) + Ornithine in the cytosol. ornithine transacetylase (EC 2.3.1.35), encoded by 1005545.3.5004.peg. MetaNetX MNXR32051.
- N-acetyl-L-glutamate(2-) + ATP → N-acetyl-L-gamma-glutamyl phosphate(3-) + ADP in the cytosol. acetylglutamate kinase (EC 2.7.2.8), encoded by (WP_001295507.1 or BB97_RS01850) or (BB97_RS01850 or WP_001295507.1). MetaNetX MNXR382.
- 4-Aminobutanoate + L-arginine ⇌ 4-Guanidinobutanoate + Ornithine in the cytosol. L-Arginine:glycine amidinotransferase, encoded by BB97_RS20370 or BB97_RS09400 or BB97_RS24695 or BB97_RS01910.
- 4-Guanidinobutanoate + H2O ⇌ 4-Aminobutanoate + Urea in the cytosol. 4-Guanidinobutanoate amidinohydrolase, encoded by WP_001301830.1 or BB97_RS22950.
- H2O + 2 H+ + Urea → CO2 + 2 Ammonium in the cytosol. urease (EC 3.5.1.5), encoded by (BB97_RS18780 and BB97_RS18790 and BB97_RS18785) or ((WP_000966485.1 or BB97_RS18775) and (WP_001021389.1 or BB97_RS18765) and (BB97_RS18770 or WP_001142971.1) and BB97_RS18795). MetaNetX MNXR84402.
- S-Adenosyl-L-methionine + H+ → S-Adenosylmethioninamine + CO2 in the cytosol. Adenosylmethionine Decarboxylase (EC 4.1.1.50), encoded by BB97_RS24155. Rhea 15984; KEGG R00178; MetaNetX MNXR95455.
- Allophanate + H2O + 3 H+ → 2 CO2 + 2 Ammonium in the cytosol. allophanate hydrolase (EC 3.5.1.54), encoded by BB97_RS21200 and BB97_RS21205. MetaNetX MNXR81667.
- 4-Guanidinobutanamide + H2O → 4-Guanidinobutanoate + Ammonium in the cytosol. amidase (EC 3.5.1.4), encoded by BB97_RS23520. MetaNetX MNXR81677.
- H2O + 2-Phenylacetamide → Ammonium + phenylacetate in the cytosol. amidase (EC 3.5.1.4), encoded by BB97_RS23520. MetaNetX MNXR81678.
- Acetamide + H2O → Acetate + Ammonium in the cytosol. amidase (EC 3.5.1.4), encoded by BB97_RS23520. MetaNetX MNXR81680.
- Acrylamide + H2O → acrylate + Ammonium in the cytosol. amidase (EC 3.5.1.4), encoded by BB97_RS23520. MetaNetX MNXR81681.
- L-arginine + H+ → agmatinium(2+) + CO2 in the cytosol. arginine decarboxylase (EC 4.1.1.19), encoded by BB97_RS00980 or BB97_RS07085 or (WP_001295380.1 or WP_000978640.1). MetaNetX MNXR778.
- agmatinium(2+) + H2O → Putrescine + Urea in the cytosol. agmatinase (EC 3.5.3.11), encoded by WP_000105566.1 or BB97_RS07095. MetaNetX MNXR558.
- Putrescine + Spermidine ⇌ trimethylenediaminium + Homospermidine in the cytosol. Spermidine:putrescine 4-aminobutyltransferase, encoded by WP_001301705.1 or BB97_RS01950.
- 2 Putrescine ⇌ Homospermidine + Ammonium in the cytosol. Putrescine:putrescine 4-aminobutyltransferase (ammonia-forming), encoded by WP_001301705.1 or BB97_RS01950.
- 2-Oxoglutarate + Putrescine → 4-Aminobutanal + L-glutamate in the cytosol. Putrescine Transaminase (EC 2.6.1.29), encoded by WP_001303670.1 or BB97_RS06425. MetaNetX MNXR32288.
- L-arginine ⇌ D-arginine in the cytosol. Arginine racemase, encoded by BB97_RS02435 or BB97_RS10260.
- L-arginine + Succinyl-CoA → CoA + H+ + N2-Succinyl-L-arginine in the cytosol. Arginine succinyltransferase (EC 2.3.1.109), encoded by BB97_RS14105 or WP_000989419.1. MetaNetX MNXR879.
- 2 H2O + 2 H+ + N2-Succinyl-L-arginine → CO2 + 2 Ammonium + N2-Succinyl-L-ornithine in the cytosol. Succinylarginine dihydrolase (EC 2.6.1.69), encoded by WP_000995025.1 or BB97_RS14115. MetaNetX MNXR84149.
- 2-Oxoglutarate + N2-Succinyl-L-ornithine → L-glutamate + N2-Succinyl-L-glutamate 5-semialdehyde in the cytosol. Succinylornithine transaminase (EC 2.6.1.81), encoded by BB97_RS14100. MetaNetX MNXR32423.
- H2O + NAD+ + N2-Succinyl-L-glutamate 5-semialdehyde → 2 H+ + NADH + N2-Succinyl-L-glutamate in the cytosol. Succinylglutamic semialdehyde dehydrogenase (EC 1.2.1.71), encoded by BB97_RS14110. MetaNetX MNXR4831.
- H2O + N2-Succinyl-L-glutamate → L-glutamate + Succinate in the cytosol. Succinylglutamate desuccinylase (EC 3.5.1.96), encoded by (BB97_RS14120 or WP_000368529.1) or (WP_000368529.1 or BB97_RS14120). MetaNetX MNXR32394.
- ATP + CO2 + Ammonium → ADP + Carbamoyl phosphate + 2 H+ in the cytosol. Carbamate kinase, encoded by BB97_RS23035 or WP_000855395.1 or WP_000038002.1 or WP_000661633.1 or BB97_RS22000.
- N(2)-acetyl-L-ornithine + Carbamoyl phosphate → N-Acetyl-L-citrulline + phosphate in the cytosol. N-acetylornithine carbamoyltransferase (EC 2.1.3.9), encoded by BB97_RS09395 or BB97_RS07105 or WP_000098609.1 or WP_000087304.1. MetaNetX MNXR8742.
- creatinine + H2O + H+ ⇌ N-Methylhydantoin + Ammonium in the cytosol. Creatinine iminohydrolase, encoded by BB97_RS16375 or WP_001176295.1.
- 2-Oxoglutarate + erythro-4-hydroxy-L-glutamate(1-) → 4-hydroxy-2-oxoglutarate(2-) + L-glutamate in the cytosol. L-Erythro-4-Hydroxyglutamate:2-Oxoglutarate Aminotransferase (EC 2.6.1.1), encoded by BB97_RS19835. MetaNetX MNXR33771.
- 4-hydroxy-2-oxoglutarate(2-) ⇌ glyoxylate + Pyruvate in the cytosol. 2-dehydro-3-deoxy-phosphogluconate aldolase (EC 4.1.2.14), encoded by (BB97_RS13570 and BB97_RS13570) or BB97_RS13570. MetaNetX MNXR1487.
- gamma-glutamyl-gamma-butyraldehyde + H2O + NADP+ ⇌ gamma-glutamyl-gamma aminobutyric acid + 2 H+ + NADPH in the cytosol. gamma-glutamyl-gamma aminobutyric acid dehydrogenase (EC 1.2.1.-), encoded by BB97_RS16240 or (BB97_RS04820 or WP_000799956.1). MetaNetX MNXR2598.
- gamma-glutamyl-gamma-butyraldehyde + H2O + NAD+ ⇌ gamma-glutamyl-gamma aminobutyric acid + 2 H+ + NADH in the cytosol. Gamma-glutamyl-gamma aminobutyric acid dehydrogenase, NAD (EC 1.2.1.-), encoded by BB97_RS16240 or (BB97_RS04820 or WP_000799956.1). MetaNetX MNXR85589.
- 5-Methylthioadenosine + H2O → 5-Methylthio-D-ribose + Adenine in the cytosol. methylthioadenosine nucleosidase (EC 3.2.2.16), encoded by BB97_RS23965 and BB97_RS23965. MetaNetX MNXR3638.
- NADP+ + L-proline ⇌ 1-Pyrroline-5-carboxylate + 2 H+ + NADPH in the cytosol. L-ProlineNADP+ 5-oxidoreductase (EC 1.5.1.2), encoded by BB97_RS22720 or WP_001301911.1. MetaNetX MNXR7299.
- NAD+ + L-proline → 1-Pyrroline-5-carboxylate + 2 H+ + NADH in the cytosol. L-ProlineNAD+ 5-Oxidoreductase (EC 1.5.1.2, 1.5.99.8), encoded by WP_001301911.1 or BB97_RS22720. Rhea 14108; KEGG R01248; MetaNetX MNXR102303.
- FAD + L-proline → 1-Pyrroline-5-carboxylate + FADH2 + H+ in the cytosol. Proline Dehydrogenase (EC 1.5.-.-, 1.5.99.8), encoded by BB97_RS19055. KEGG R10507; MetaNetX MNXR103187.
- trans-4-hydroxy-L-proline + FAD ⇌ L-1-Pyrroline-3-hydroxy-5-carboxylate + FADH2 + H+ in the cytosol. Proline dehydrogenase (trans-4-Hydroxy-L-proline) (EC 1.5.99.8), encoded by BB97_RS19055. MetaNetX MNXR85051.
- Glutathionylspermidine + H2O → Reduced glutathione + Spermidine in the cytosol. Glutathionylspermidine amidase (EC 3.5.1.78), encoded by BB97_RS06830. MetaNetX MNXR2822.
- ATP + Reduced glutathione + Spermidine → ADP + Glutathionylspermidine + H+ + phosphate in the cytosol. Glutathionylspermidine synthetase (EC 6.3.1.8), encoded by BB97_RS06830. MetaNetX MNXR2823.
- Acetyl-CoA + Spermidine → N(1)-acetylspermidinium(2+) + CoA + H+ in the cytosol. Spermidine acetyltransferase (EC 2.3.1.57), encoded by BB97_RS14905 or WP_001138581.1. MetaNetX MNXR104491.
- Acetyl-CoA + Spermidine → CoA + H+ + N(8)-acetylspermidinium(2+) in the cytosol. Spermidine acetyltransferase (N8) (EC 2.3.1.57, 2.6.1.29), encoded by BB97_RS14905 or WP_001138581.1. MetaNetX MNXR104492.